Limonene and pinene degradation in Corynebacterium kroppenstedtii (strain DSM 44385 / CCUG 35717)
Subsystem of Path2Models BMID000000140609, a genome-scale metabolic model of Corynebacterium kroppenstedtii (strain DSM 44385 / CCUG 35717). It holds 2 reactions and 2 genes.
The model assigns no subsystems; reactions are grouped by the KEGG pathway of their KEGG reaction, so a group may be only a fragment of its pathway. Arrows are two-way because the pipeline did not curate directions.

reaction | equation | compartment | EC | gene rule | PMID
trans-2-Methyl-5-isopropylhexa-2,5-dienoyl-CoA hydro-lyase | 3-Hydroxy-2,6-dimethyl-5-methylene-heptanoyl-CoA ⇌ trans-2-Methyl-5-isopropylhexa-2,5-dienoyl-CoA + H2O | intracellular | 4.2.1.17 | CKROP_RS01255 or CKROP_RS02215 | -
cis-2-Methyl-5-isopropylhexa-2,5-dienoyl-CoA hydro-lyase | 3-Hydroxy-2,6-dimethyl-5-methylene-heptanoyl-CoA ⇌ cis-2-Methyl-5-isopropylhexa-2,5-dienoyl-CoA + H2O | intracellular | 4.2.1.17 | CKROP_RS01255 or CKROP_RS02215 | -